One subsystem of Model Exported from COBRA Toolbox (emilpaulitz/PCM), a genome-scale metabolic model of Arabidopsis thaliana: 7 reactions and 52 genes.

1. superoxide:superoxide oxidoreductase, EC 1.15.1.1
   2 H+, proton + 2 Superoxide <-> O2, oxygen + Hydrogen peroxide  (chloroplast)
   Genes: LOC116246899 or LOC116265130 or LOC116266153

2. Mehler reaction, oxygen reduction from PSI, EC 1.97.1.12
   O2, oxygen + Reduced ferredoxin -> Oxidized ferredoxin + Superoxide  (chloroplast)
   Genes: (psaB_GeneID:67273236_photosystem_I_P700_apoprotein_A2 and psaA_GeneID:67273237_photosystem_I_P700_apoprotein_A1 and psaI_GeneID:67273253_photosystem_I_subunit_VIII and psaJ_GeneID:67273264_photosystem_I_subunit_IX and psaC_GeneID:67273308_photosystem_I_subunit_VII and PSAD-2 [At1g03130] and PSAO [At1g08380] and PSAK [At1g30380] and PSAF [At1g31330] and PSAH2 [At1g52230] and PSAG [At1g55670] and lcl_NC_045149.1_prot_XP_031501867.1_1382 and PSI-P [At2g46820] and PSAL [At4g12800] and PSAN [At5g64040]) or (psaB_GeneID:67273236_photosystem_I_P700_apoprotein_A2 and psaA_GeneID:67273237_photosystem_I_P700_apoprotein_A1 and psaI_GeneID:67273253_photosystem_I_subunit_VIII and psaJ_GeneID:67273264_photosystem_I_subunit_IX and psaC_GeneID:67273308_photosystem_I_subunit_VII and PSAD-2 [At1g03130] and PSAO [At1g08380] and PSAK [At1g30380] and PSAF [At1g31330] and PSAG [At1g55670] and lcl_NC_045149.1_prot_XP_031501867.1_1382 and PSI-P [At2g46820] and PSAH-1 [At3g16140] and PSAL [At4g12800] and PSAN [At5g64040]) or (psaB_GeneID:67273236_photosystem_I_P700_apoprotein_A2 and psaA_GeneID:67273237_photosystem_I_P700_apoprotein_A1 and psaI_GeneID:67273253_photosystem_I_subunit_VIII and psaJ_GeneID:67273264_photosystem_I_subunit_IX and psaC_GeneID:67273308_photosystem_I_subunit_VII and PSAD-2 [At1g03130] and PSAO [At1g08380] and PSAK [At1g30380] and PSAF [At1g31330] and PSAH2 [At1g52230] and PSAG [At1g55670] and PSI-P [At2g46820] and PSAL [At4g12800] and PSAE-1 [At4g28750] and PSAN [At5g64040]) or (psaB_GeneID:67273236_photosystem_I_P700_apoprotein_A2 and psaA_GeneID:67273237_photosystem_I_P700_apoprotein_A1 and psaI_GeneID:67273253_photosystem_I_subunit_VIII and psaJ_GeneID:67273264_photosystem_I_subunit_IX and psaC_GeneID:67273308_photosystem_I_subunit_VII and PSAO [At1g08380] and PSAK [At1g30380] and PSAF [At1g31330] and PSAH2 [At1g52230] and PSAG [At1g55670] and lcl_NC_045149.1_prot_XP_031501867.1_1382 and PSI-P [At2g46820] and lcl_NC_045138.2_prot_XP_031476351.1_2241 and PSAL [At4g12800] and PSAN [At5g64040]) or (psaB_GeneID:67273236_photosystem_I_P700_apoprotein_A2 and psaA_GeneID:67273237_photosystem_I_P700_apoprotein_A1 and psaI_GeneID:67273253_photosystem_I_subunit_VIII and psaJ_GeneID:67273264_photosystem_I_subunit_IX and psaC_GeneID:67273308_photosystem_I_subunit_VII and PSAD-2 [At1g03130] and PSAO [At1g08380] and PSAK [At1g30380] and PSAF [At1g31330] and PSAG [At1g55670] and PSI-P [At2g46820] and PSAH-1 [At3g16140] and PSAL [At4g12800] and PSAE-1 [At4g28750] and PSAN [At5g64040]) or (psaB_GeneID:67273236_photosystem_I_P700_apoprotein_A2 and psaA_GeneID:67273237_photosystem_I_P700_apoprotein_A1 and psaI_GeneID:67273253_photosystem_I_subunit_VIII and psaJ_GeneID:67273264_photosystem_I_subunit_IX and psaC_GeneID:67273308_photosystem_I_subunit_VII and PSAO [At1g08380] and PSAK [At1g30380] and PSAF [At1g31330] and PSAG [At1g55670] and lcl_NC_045149.1_prot_XP_031501867.1_1382 and PSI-P [At2g46820] and PSAH-1 [At3g16140] and lcl_NC_045138.2_prot_XP_031476351.1_2241 and PSAL [At4g12800] and PSAN [At5g64040]) or (psaB_GeneID:67273236_photosystem_I_P700_apoprotein_A2 and psaA_GeneID:67273237_photosystem_I_P700_apoprotein_A1 and psaI_GeneID:67273253_photosystem_I_subunit_VIII and psaJ_GeneID:67273264_photosystem_I_subunit_IX and psaC_GeneID:67273308_photosystem_I_subunit_VII and PSAO [At1g08380] and PSAK [At1g30380] and PSAF [At1g31330] and PSAH2 [At1g52230] and PSAG [At1g55670] and PSI-P [At2g46820] and lcl_NC_045138.2_prot_XP_031476351.1_2241 and PSAL [At4g12800] and PSAE-1 [At4g28750] and PSAN [At5g64040]) or (psaB_GeneID:67273236_photosystem_I_P700_apoprotein_A2 and psaA_GeneID:67273237_photosystem_I_P700_apoprotein_A1 and psaI_GeneID:67273253_photosystem_I_subunit_VIII and psaJ_GeneID:67273264_photosystem_I_subunit_IX and psaC_GeneID:67273308_photosystem_I_subunit_VII and PSAO [At1g08380] and PSAK [At1g30380] and PSAF [At1g31330] and PSAG [At1g55670] and PSI-P [At2g46820] and PSAH-1 [At3g16140] and lcl_NC_045138.2_prot_XP_031476351.1_2241 and PSAL [At4g12800] and PSAE-1 [At4g28750] and PSAN [At5g64040])

3. photosystem I, EC 1.97.1.12
   Oxidized ferredoxin + Photon + Reduced plastocyanin -> Reduced ferredoxin + Oxidized plastocyanin  (chloroplast)
   Genes: (psaB_GeneID:67273236_photosystem_I_P700_apoprotein_A2 and psaA_GeneID:67273237_photosystem_I_P700_apoprotein_A1 and psaI_GeneID:67273253_photosystem_I_subunit_VIII and psaJ_GeneID:67273264_photosystem_I_subunit_IX and psaC_GeneID:67273308_photosystem_I_subunit_VII and PSAD-2 [At1g03130] and PSAO [At1g08380] and PSAK [At1g30380] and PSAF [At1g31330] and PSAH2 [At1g52230] and PSAG [At1g55670] and lcl_NC_045149.1_prot_XP_031501867.1_1382 and PSI-P [At2g46820] and PSAL [At4g12800] and PSAN [At5g64040]) or (psaB_GeneID:67273236_photosystem_I_P700_apoprotein_A2 and psaA_GeneID:67273237_photosystem_I_P700_apoprotein_A1 and psaI_GeneID:67273253_photosystem_I_subunit_VIII and psaJ_GeneID:67273264_photosystem_I_subunit_IX and psaC_GeneID:67273308_photosystem_I_subunit_VII and PSAD-2 [At1g03130] and PSAO [At1g08380] and PSAK [At1g30380] and PSAF [At1g31330] and PSAG [At1g55670] and lcl_NC_045149.1_prot_XP_031501867.1_1382 and PSI-P [At2g46820] and PSAH-1 [At3g16140] and PSAL [At4g12800] and PSAN [At5g64040]) or (psaB_GeneID:67273236_photosystem_I_P700_apoprotein_A2 and psaA_GeneID:67273237_photosystem_I_P700_apoprotein_A1 and psaI_GeneID:67273253_photosystem_I_subunit_VIII and psaJ_GeneID:67273264_photosystem_I_subunit_IX and psaC_GeneID:67273308_photosystem_I_subunit_VII and PSAD-2 [At1g03130] and PSAO [At1g08380] and PSAK [At1g30380] and PSAF [At1g31330] and PSAH2 [At1g52230] and PSAG [At1g55670] and PSI-P [At2g46820] and PSAL [At4g12800] and PSAE-1 [At4g28750] and PSAN [At5g64040]) or (psaB_GeneID:67273236_photosystem_I_P700_apoprotein_A2 and psaA_GeneID:67273237_photosystem_I_P700_apoprotein_A1 and psaI_GeneID:67273253_photosystem_I_subunit_VIII and psaJ_GeneID:67273264_photosystem_I_subunit_IX and psaC_GeneID:67273308_photosystem_I_subunit_VII and PSAO [At1g08380] and PSAK [At1g30380] and PSAF [At1g31330] and PSAH2 [At1g52230] and PSAG [At1g55670] and lcl_NC_045149.1_prot_XP_031501867.1_1382 and PSI-P [At2g46820] and lcl_NC_045138.2_prot_XP_031476351.1_2241 and PSAL [At4g12800] and PSAN [At5g64040]) or (psaB_GeneID:67273236_photosystem_I_P700_apoprotein_A2 and psaA_GeneID:67273237_photosystem_I_P700_apoprotein_A1 and psaI_GeneID:67273253_photosystem_I_subunit_VIII and psaJ_GeneID:67273264_photosystem_I_subunit_IX and psaC_GeneID:67273308_photosystem_I_subunit_VII and PSAD-2 [At1g03130] and PSAO [At1g08380] and PSAK [At1g30380] and PSAF [At1g31330] and PSAG [At1g55670] and PSI-P [At2g46820] and PSAH-1 [At3g16140] and PSAL [At4g12800] and PSAE-1 [At4g28750] and PSAN [At5g64040]) or (psaB_GeneID:67273236_photosystem_I_P700_apoprotein_A2 and psaA_GeneID:67273237_photosystem_I_P700_apoprotein_A1 and psaI_GeneID:67273253_photosystem_I_subunit_VIII and psaJ_GeneID:67273264_photosystem_I_subunit_IX and psaC_GeneID:67273308_photosystem_I_subunit_VII and PSAO [At1g08380] and PSAK [At1g30380] and PSAF [At1g31330] and PSAG [At1g55670] and lcl_NC_045149.1_prot_XP_031501867.1_1382 and PSI-P [At2g46820] and PSAH-1 [At3g16140] and lcl_NC_045138.2_prot_XP_031476351.1_2241 and PSAL [At4g12800] and PSAN [At5g64040]) or (psaB_GeneID:67273236_photosystem_I_P700_apoprotein_A2 and psaA_GeneID:67273237_photosystem_I_P700_apoprotein_A1 and psaI_GeneID:67273253_photosystem_I_subunit_VIII and psaJ_GeneID:67273264_photosystem_I_subunit_IX and psaC_GeneID:67273308_photosystem_I_subunit_VII and PSAO [At1g08380] and PSAK [At1g30380] and PSAF [At1g31330] and PSAH2 [At1g52230] and PSAG [At1g55670] and PSI-P [At2g46820] and lcl_NC_045138.2_prot_XP_031476351.1_2241 and PSAL [At4g12800] and PSAE-1 [At4g28750] and PSAN [At5g64040]) or (psaB_GeneID:67273236_photosystem_I_P700_apoprotein_A2 and psaA_GeneID:67273237_photosystem_I_P700_apoprotein_A1 and psaI_GeneID:67273253_photosystem_I_subunit_VIII and psaJ_GeneID:67273264_photosystem_I_subunit_IX and psaC_GeneID:67273308_photosystem_I_subunit_VII and PSAO [At1g08380] and PSAK [At1g30380] and PSAF [At1g31330] and PSAG [At1g55670] and PSI-P [At2g46820] and PSAH-1 [At3g16140] and lcl_NC_045138.2_prot_XP_031476351.1_2241 and PSAL [At4g12800] and PSAE-1 [At4g28750] and PSAN [At5g64040])

4. L-ascorbate:hydrogen-peroxide oxidoreductase, EC 1.11.1.11
   Hydrogen peroxide + Ascorbate -> 2 H2O, water + Dehydroascorbate  (chloroplast)
   Genes: LOC116245954 or LOC116266532 or lcl_NC_045138.2_prot_XP_031473452.1_555 or lcl_NC_045138.2_prot_XP_031473453.1_556 or lcl_NC_045150.1_prot_XP_031503626.1_213

5. photosystem II, EC 1.10.3.9
   2 H2O, water [chloroplast] + 4 H+, proton [chloroplast] + 4 Photon [chloroplast] + 2 Plastoquinone-9 [chloroplast] -> O2, oxygen [chloroplast] + 2 Plastoquinol-9 [chloroplast] + 4 H+, proton [thylakoidLumen]
   Genes: (psbA_GeneID:67273204_photosystem_II_protein_D1 and psbK [AtCg00070] and psbI_GeneID:67273210_photosystem_II_protein_I and psbM_GeneID:67273224_photosystem_II_protein_M and psbD_GeneID:67273229_photosystem_II_protein_D2 and psbC_GeneID:67273230_photosystem_II_CP43_chlorophyll_apoprotein and psbZ_GeneID:67273232_photosystem_II_protein_Z and psbJ_GeneID:67273256_photosystem_II_protein_J and psbL_GeneID:67273257_photosystem_II_protein_L and psbF_GeneID:67273258_photosystem_II_cytochrome_b559_beta_subunit and psbE_GeneID:67273259_photosystem_II_cytochrome_b559_alpha_subunit and psbB_GeneID:67273270_photosystem_II_CP47_chlorophyll_apoprotein and psbT_GeneID:67273271_photosystem_II_protein_T and psbN_GeneID:67273272_photosystem_II_protein_N and psbH_GeneID:67273273_photosystem_II_phosphoprotein and PSBP-1 [At1g06680] and NPQ4 [At1g44575] and PSBY [At1g67740] and PSBR [At1g79040] and PSBX [At2g06520] and PSBW [At2g30570] and PSBTN [At3g21055] and PSBO2 [At3g50820] and PSBQ-2 [At4g05180]) or (psbA_GeneID:67273204_photosystem_II_protein_D1 and psbK [AtCg00070] and psbI_GeneID:67273210_photosystem_II_protein_I and psbM_GeneID:67273224_photosystem_II_protein_M and psbD_GeneID:67273229_photosystem_II_protein_D2 and psbC_GeneID:67273230_photosystem_II_CP43_chlorophyll_apoprotein and psbZ_GeneID:67273232_photosystem_II_protein_Z and psbJ_GeneID:67273256_photosystem_II_protein_J and psbL_GeneID:67273257_photosystem_II_protein_L and psbF_GeneID:67273258_photosystem_II_cytochrome_b559_beta_subunit and psbE_GeneID:67273259_photosystem_II_cytochrome_b559_alpha_subunit and psbB_GeneID:67273270_photosystem_II_CP47_chlorophyll_apoprotein and psbT_GeneID:67273271_photosystem_II_protein_T and psbN_GeneID:67273272_photosystem_II_protein_N and psbH_GeneID:67273273_photosystem_II_phosphoprotein and PSBP-1 [At1g06680] and NPQ4 [At1g44575] and PSBY [At1g67740] and PSBR [At1g79040] and PSBX [At2g06520] and PSBW [At2g30570] and PSBTN [At3g21055] and PSBO2 [At3g50820] and PSBQA [At4g21280]) or (psbA_GeneID:67273204_photosystem_II_protein_D1 and psbK [AtCg00070] and psbI_GeneID:67273210_photosystem_II_protein_I and psbM_GeneID:67273224_photosystem_II_protein_M and psbD_GeneID:67273229_photosystem_II_protein_D2 and psbC_GeneID:67273230_photosystem_II_CP43_chlorophyll_apoprotein and psbZ_GeneID:67273232_photosystem_II_protein_Z and psbJ_GeneID:67273256_photosystem_II_protein_J and psbL_GeneID:67273257_photosystem_II_protein_L and psbF_GeneID:67273258_photosystem_II_cytochrome_b559_beta_subunit and psbE_GeneID:67273259_photosystem_II_cytochrome_b559_alpha_subunit and psbB_GeneID:67273270_photosystem_II_CP47_chlorophyll_apoprotein and psbT_GeneID:67273271_photosystem_II_protein_T and psbN_GeneID:67273272_photosystem_II_protein_N and psbH_GeneID:67273273_photosystem_II_phosphoprotein and PSBP-1 [At1g06680] and NPQ4 [At1g44575] and PSBY [At1g67740] and PSBR [At1g79040] and PSBX [At2g06520] and PSBW [At2g30570] and PSBTN [At3g21055] and PSBQ-2 [At4g05180] and PSBO1 [At5g66570]) or (psbA_GeneID:67273204_photosystem_II_protein_D1 and psbK [AtCg00070] and psbI_GeneID:67273210_photosystem_II_protein_I and psbM_GeneID:67273224_photosystem_II_protein_M and psbD_GeneID:67273229_photosystem_II_protein_D2 and psbC_GeneID:67273230_photosystem_II_CP43_chlorophyll_apoprotein and psbZ_GeneID:67273232_photosystem_II_protein_Z and psbJ_GeneID:67273256_photosystem_II_protein_J and psbL_GeneID:67273257_photosystem_II_protein_L and psbF_GeneID:67273258_photosystem_II_cytochrome_b559_beta_subunit and psbE_GeneID:67273259_photosystem_II_cytochrome_b559_alpha_subunit and psbB_GeneID:67273270_photosystem_II_CP47_chlorophyll_apoprotein and psbT_GeneID:67273271_photosystem_II_protein_T and psbN_GeneID:67273272_photosystem_II_protein_N and psbH_GeneID:67273273_photosystem_II_phosphoprotein and PSBP-1 [At1g06680] and NPQ4 [At1g44575] and PSBY [At1g67740] and PSBR [At1g79040] and PSBX [At2g06520] and PSBW [At2g30570] and PSBTN [At3g21055] and PSBQA [At4g21280] and PSBO1 [At5g66570])

6. rxn02280, EC 1.11.1.11
   2 Monodehydroascorbate <-> Ascorbate + Dehydroascorbate  (chloroplast)
   Genes: LOC116245954 or LOC116266532 or lcl_NC_045138.2_prot_XP_031473452.1_555 or lcl_NC_045138.2_prot_XP_031473453.1_556 or lcl_NC_045150.1_prot_XP_031503626.1_213

7. L-ascorbate peroxidase, EC 1.11.1.11
   Hydrogen peroxide + 2 Ascorbate -> 2 H2O, water + 2 Monodehydroascorbate  (chloroplast)
   Genes: LOC116245954 or LOC116266532 or lcl_NC_045138.2_prot_XP_031473452.1_555 or lcl_NC_045138.2_prot_XP_031473453.1_556 or lcl_NC_045150.1_prot_XP_031503626.1_213

Subsystem: Water-water cycle